glutathione-peroxide redox reactions in an organism or community that the file does not name
Subsystem of GCA_000018045.1 (dienerlab/2026_strain_course), a genome-scale metabolic model of an organism or community that the file does not name. It holds 5 reactions and 2 genes.

- NAD + 2 GSH ⇌ H+ + NADH + Oxidized glutathione in the cytosol. glutathione:NAD+ oxidoreductase (EC 1.8.1.7), encoded by CP000822_1_4114.
- 2 GSH + NADP ⇌ H+ + Oxidized glutathione + NADPH in the cytosol. glutathione:NADP+ oxidoreductase (EC 1.8.1.7), encoded by CP000822_1_4114.
- H2O2 + 2 GSH → 2 H2O + Oxidized glutathione in the cytosol. Glutathione:hydrogen-peroxide oxidoreductase (EC 1.11.1.9), encoded by CP000822_1_1442.
- 2 GSH + 5(S)-HPETE → H2O + Oxidized glutathione + 5-HETE in the cytosol. Glutathione: 5-HPETE oxidoreductase (EC 1.11.1.9), encoded by CP000822_1_1442.
- 2 GSH + 15(S)-HPETE → H2O + Oxidized glutathione + 15(S)-HETE in the cytosol. Glutathione: 15-HPETE oxidoreductase (EC 1.11.1.9), encoded by CP000822_1_1442.

Genes: CP000822_1_4114, CP000822_1_1442